Benzoate degradation in Streptomyces sp. CNQ-509
Subsystem of KBase model GCF_001011035.1, a genome-scale metabolic model of Streptomyces sp. CNQ-509. It holds 5 reactions and 10 genes.
The model file names no subsystems; reactions are grouped by the subsystem or pathway that their identifiers have in BiGG, VMH, KEGG or MetaCyc, so a group may be only a fragment of its pathway.

reaction | equation | compartment | EC | gene rule | PMID
(S)-3-Hydroxybutanoyl-CoA:NADP+ oxidoreductase | NADP + (S)-3-Hydroxybutyryl-CoA ⇌ NADPH + H+ + Acetoacetyl-CoA | cytosol | 1.1.1.157 | AA958_RS12230 and AA958_RS28655 and AA958_RS03680 and AA958_RS31270 and AA958_RS24930 | -
Protocatechuate:oxygen 3,4-oxidoreductase (decyclizing) | O2 + Protocatechuate → 2 H+ + 3-Carboxy-cis,cis-muconate | cytosol | 1.13.11.3 | AA958_RS29255 or AA958_RS29260 | -
2-Carboxy-2,5-dihydro-5-oxofuran-2-acetate lyase (decyclizing) | 4-Carboxymuconolactone ⇌ H+ + 3-Carboxy-cis,cis-muconate | cytosol | 5.5.1.2 | AA958_RS10045 | -
4-Carboxymuconolactone carboxy-lyase | H+ + 4-Carboxymuconolactone → CO2 + 3-oxoadipate-enol-lactone | cytosol | 4.1.1.44 | AA958_RS29250 | -
4-Carboxymethylbut-3-en-4-olide enol-lactonohydrolase | H2O + 3-oxoadipate-enol-lactone → H+ + 3-Oxoadipate | cytosol | 3.1.1.24 | AA958_RS31885 | -

Genes: AA958_RS12230, AA958_RS28655, AA958_RS03680, AA958_RS31270, AA958_RS24930, AA958_RS29255, AA958_RS29260, AA958_RS29250, AA958_RS10045, AA958_RS31885